Path2Models BMID000000140803: Reactions with no subsystem
Organism: Saprospira grandis (strain Lewin)
17 reactions and 25 genes.

1. succinate:acceptor oxidoreductase, EC 1.3.99.1
   AH2 + fumarate(2-) <=> succinate(2-) + an oxidized electron acceptor  (intracellular)
   Genes: SGRA_2254 or SGRA_2255 or SGRA_2256

2. O3-acetyl-L-serine:thiosulfate 2-amino-2-carboxyethyltransferase (reducing, L-cysteine-forming), EC 2.5.1.47, 2.5.1.49, 4.2.99.8
   H(+) + thioredoxin + trioxidosulfanidosulfate(1-) + O-acetyl-L-serine zwitterion <=> thioredoxin disulfide + acetate + L-cysteine zwitterion + HSO(3)(-)  (intracellular)
   Genes: SGRA_2022

3. citrate oxaloacetate-lyase (forming acetate from the pro-S carboxymethyl group of citrate), EC 4.1.3.6
   citrate <=> acetate + oxaloacetate  (intracellular)
   Genes: SGRA_2463

4. methanol:hydrogen-peroxide oxidoreductase, EC 1.11.1.21, 1.11.1.6, 1.11.1.7
   2 H2O + formaldehyde <=> methanol + hydrogen peroxide  (intracellular)
   Genes: SGRA_0959 or SGRA_3871

5. Cystathionine L-homocysteine-lyase (deaminating), EC 4.4.1.8
   H2O + cystathionine <=> homocysteine zwitterion + NH4(+) + pyruvate  (intracellular)
   Genes: SGRA_3011

6. pyruvate:NAD+ 2-oxidoreductase (CoA-acetylating), EC 1.2.1.-, 1.2.1.51, 1.2.4.1, 1.8.1.4, 2.3.1.12
   CoA + pyruvate + NAD(+) <=> NADH(2-) + CO(2) + acetyl-CoA(4-)  (intracellular)
   Genes: SGRA_0741 or SGRA_1304 or SGRA_2542 or SGRA_3078 or SGRA_4094

7. Acetyl-CoA:carbon-dioxide ligase (ADP-forming), EC 6.4.1.2
   acetyl-CoA(4-) + Carboxybiotin-carboxyl-carrier protein <=> malonyl-CoA(5-) + Holo-[carboxylase]  (intracellular)
   Genes: SGRA_0648 or SGRA_2634 or SGRA_2635 or SGRA_3364

8. biotin-carboxyl-carrier-protein:carbon-dioxide ligase (ADP-forming), EC 6.3.4.14
   ATP + bicarbonate + Holo-[carboxylase] <=> Carboxybiotin-carboxyl-carrier protein + ADP + phosphate  (intracellular)
   Genes: SGRA_2635 or SGRA_0648 or SGRA_2634 or SGRA_3364

9. 3-methyl-2-oxobutanoate:[dihydrolipoyllysine-residue (2-methylpropanoyl)transferase] lipoyllysine 2-oxidoreductase (decarboxylating, acceptor-2-methylpropanoylating), EC 1.2.4.4
   H(+) + 3-methyl-2-oxobutanoate + Enzyme N6-(lipoyl)lysine <=> CO(2) + [Dihydrolipoyllysine-residue (2-methylpropanoyl)transferase] S-(2-methylpropanoyl)dihydrolipoyllysine  (intracellular)
   Genes: SGRA_1936 or SGRA_p0032

10. (S)-3-Methyl-2-oxopentanoate:[dihydrolipoyllysine-residue (2-methylpropanoyl)transferase] lipoyllysine 2-oxidoreductase (decarboxylating, acceptor-2-methylpropanoylating), EC 1.2.4.4
   H(+) + (S)-3-methyl-2-oxovalerate + Enzyme N6-(lipoyl)lysine <=> CO(2) + [Dihydrolipoyllysine-residue (2-methylpropanoyl)transferase] S-(2-methylbutanoyl)dihydrolipoyllysine  (intracellular)
   Genes: SGRA_1936 or SGRA_p0032

11. 4-methyl-2-oxopentanoate:[dihydrolipoyllysine-residue (2-methylpropanoyl)transferase] lipoyllysine 2-oxidoreductase (decarboxylating, acceptor-2-methylpropanoylating), EC 1.2.4.4
   H(+) + 4-methyl-2-oxopentanoate + Enzyme N6-(lipoyl)lysine <=> CO(2) + [Dihydrolipoyllysine-residue (2-methylpropanoyl)transferase] S-(3-methylbutanoyl)dihydrolipoyllysine  (intracellular)
   Genes: SGRA_1936 or SGRA_p0032

12. 2-Oxoglutarate dehydrogenase complex, EC 1.2.1.52, 1.2.4.2, 1.8.1.4, 2.3.1.61
   CoA + 2-oxoglutarate + NAD(+) <=> NADH(2-) + CO(2) + succinyl-CoA(5-)  (intracellular)
   Genes: SGRA_0741 or SGRA_1865 or SGRA_2666 or SGRA_3699 or SGRA_4094

13. 2-oxoglutarate:[dihydrolipoyllysine-residue succinyltransferase]-lipoyllysine 2-oxidoreductase (decarboxylating, acceptor-succinylating), EC 1.2.4.2
   2 H(+) + 2-oxoglutarate + Enzyme N6-(lipoyl)lysine <=> CO(2) + [Dihydrolipoyllysine-residue succinyltransferase] S-succinyldihydrolipoyllysine  (intracellular)
   Genes: SGRA_0741 or SGRA_1865 or SGRA_2666 or SGRA_3699 or SGRA_4094

14. citrate hydroxymutase, EC 4.2.1.3
   isocitrate(3-) <=> citrate  (intracellular)
   Genes: SGRA_3666

15. BIOMASS_REACTION
   glycine + L-tyrosine zwitterion + L-aspartate(1-) + L-lysinium(1+) + L-threonine zwitterion + L-isoleucine zwitterion + L-leucine zwitterion + L-valine zwitterion + L-argininium(1+) + L-asparagine zwitterion + glutamate(1-) + L-glutamine zwitterion + L-proline + L-histidine zwitterion + L-alanine zwitterion + L-serine + L-cysteine zwitterion + L-methionine zwitterion + L-phenylalanine + L-tryptophan zwitterion + AMP + GMP(3-) + CMP + UMP(2-) + dAMP + dGMP(2-) + dCMP(2-) + dTMP + glycogen + ATP => ADP + phosphate + biomass  (biomass)

16. R07465
   2-iminoacetate + C15815 + L-tyrosine zwitterion <=> 4-methyl-5-(2-phosphonatooxyethyl)thiazole(2-)  (intracellular)
   Genes: SGRA_1455

17. R07464
   4-methyl-5-(2-phosphonatooxyethyl)thiazole(2-) <=> C15815 + 1-deoxy-D-xylulose 5-phosphate(2-) + L-tyrosine zwitterion  (intracellular)
   Genes: SGRA_1455 or SGRA_1650